One subsystem of Mada106 (Talon-Jost/SynCom), a genome-scale metabolic model of an organism or community that the file does not name: 5 reactions and 2 genes.

1. Butanoyl-CoA:acetate CoA-transferase, EC 2.8.3.1, 2.8.3.8
   Acetate + Butyryl-CoA ⇌ Acetyl-CoA + Butyrate  (cytosol)
   Genes: gnl_DSMZ_unitig_0_quiver_consensus_2292924_2293712 and gnl_DSMZ_unitig_0_quiver_consensus_2293747_2294373

2. Acetoacetyl-CoA:acetate CoA-transferase, EC 2.8.3.1, 2.8.3.8
   Acetate + Acetoacetyl-CoA ⇌ Acetyl-CoA + Acetoacetate  (cytosol)
   Genes: gnl_DSMZ_unitig_0_quiver_consensus_2292924_2293712 and gnl_DSMZ_unitig_0_quiver_consensus_2293747_2294373

3. 3-hydroxy-5-oxohexanoyl-CoA:acetate CoA-transferase, EC 2.8.3.1, 2.8.3.8
   H+ + Acetyl-CoA + 3-Hydroxy-5-oxohexanoate ⇌ Acetate + 3-Hydroxy-5-oxohexanoyl-CoA  (cytosol)
   Genes: gnl_DSMZ_unitig_0_quiver_consensus_2292924_2293712 and gnl_DSMZ_unitig_0_quiver_consensus_2293747_2294373

4. Acyl-CoA:acetate CoA-transferase, EC 2.8.3.1, 2.8.3.8
   Acetate + Acyl-CoA → H+ + Acetyl-CoA + Alkanate  (cytosol)
   Genes: gnl_DSMZ_unitig_0_quiver_consensus_2292924_2293712 and gnl_DSMZ_unitig_0_quiver_consensus_2293747_2294373

5. Acetyl-CoA:hexanoate-CoA transferase, EC 2.8.3.1, 2.8.3.8
   Acetyl-CoA + Hexanoate ⇌ Acetate + Hexanoyl-CoA  (cytosol)
   Genes: gnl_DSMZ_unitig_0_quiver_consensus_2292924_2293712 and gnl_DSMZ_unitig_0_quiver_consensus_2293747_2294373

Genes: gnl_DSMZ_unitig_0_quiver_consensus_2292924_2293712, gnl_DSMZ_unitig_0_quiver_consensus_2293747_2294373

Subsystem: PHLOROGLUCINOL-DEG-PWY